Selenoamino acid metabolism in an organism or community that the file does not name
Subsystem of SRR9205702.asm1 (Gibbons-Lab/2021_microbiome_course_data), a genome-scale metabolic model of an organism or community that the file does not name. It holds 4 reactions and 3 genes.
The model file names no subsystems; reactions are grouped by the subsystem or pathway that their identifiers have in BiGG, VMH, KEGG or MetaCyc, so a group may be only a fragment of its pathway.

1. Se-Adenosylselenohomocysteine hydrolase (SEAHCYSHYD), EC 3.3.1.1
   H2O + Se-Adenosylselenohomocysteine => Adenosine + Selenohomocysteine  (cytosol)
   Genes: k141_30_9

2. Se-Adenosylselenohomocysteine hydrolase (SEAHCYSHYD_1), EC 3.3.1.1
   H2O + Se-Adenosylselenohomocysteine <=> Adenosine + Selenohomocysteine  (cytosol)
   Genes: k141_30_9

3. O3-Acetyl-L-serine acetate-lyase (adding hydrogen sulfide), cytosol (ACSERL), EC 2.5.1.47
   O-Acetyl-L-serine + Selenide => Acetate + Selenocysteine  (cytosol)
   Genes: k141_1_100

4. Selenocysteine lyase (nadph) (SELCYSLY3)
   NADPH + Selenocysteine => L-Alanine + NADP+ + Selenide  (cytosol)
   Genes: k141_0_8

Genes: k141_1_100, k141_30_9, k141_0_8